AGORA2 Staphylococcus aureus M0045: Pentose and glucuronate interconversions
Organism: Staphylococcus aureus M0045
3 reactions and 3 genes.

reaction | equation | compartment | EC | gene rule | PMID
L-arabinitol:NADP oxidoreductase | L-arabinitol + NADP+ <=> L-arabinose + H+ + NADPH | cytosol | 1.1.1.21 | SWI_RS04830 or SWI_RS12820 | -
L-ribulose-5-phosphate 3-epimerase | L-Ribulose 5-phosphate <=> L-Xylulose 5-phosphate | cytosol | 5.1.3.22, 5.-.-.- | 1157007.3.2247_38.peg | -
UDPglucoseNAD+ oxidoreductase | H2O + 2 NAD+ + UDPglucose <=> 3 H+ + 2 NADH + UDP-D-glucuronate | cytosol | 1.1.1.22 | - | -

Genes: SWI_RS04830, SWI_RS12820, 1157007.3.2247_38.peg